Purine metabolism in Rhodotorula toruloides NP11
Subsystem of Rhodosporidium toruloides-GEM_v1.3.0 (ranaabarghout/kinGEMs), a genome-scale metabolic model of Rhodotorula toruloides NP11. It holds 92 reactions and 54 genes.
The model file names no subsystems; reactions are grouped by the subsystem or pathway that their identifiers have in BiGG, VMH, KEGG or MetaCyc, so a group may be only a fragment of its pathway.

1. 3',5'-cyclic-nucleotide phosphodiesterase, EC 3.1.4.53
   3',5'-cyclic dAMP + H2O => dAMP + H+  (cytoplasm)
   Genes: RHTO_00737
   Note: Included by getModelFromHomology

2. deoxyadenylate kinase
   ATP + dAMP => ADP + dADP  (cytoplasm)
   Genes: RHTO_04701
   Note: Included by getModelFromHomology

3. nucleoside diphosphate kinase, EC 2.7.4.6
   ATP + dADP => ADP + dATP  (cytoplasm)
   Genes: RHTO_03292
   Note: Included by getModelFromHomology

4. guanylate kinase (GMP:dATP), EC 2.7.4.8
   dATP + GMP => dADP + GDP  (cytoplasm)
   Genes: RHTO_00759
   Note: Included by getModelFromHomology

5. 3',5'-cyclic-nucleotide phosphodiesterase, EC 3.1.4.53
   3',5'-cyclic IMP + H2O => H+ + IMP  (cytoplasm)
   Genes: RHTO_00737
   Note: Included by getModelFromHomology

6. adenylosuccinate synthase, EC 6.3.4.4
   GTP + IMP + L-aspartate => adenylo-succinate + GDP + 2 H+ + phosphate  (cytoplasm)
   Genes: RHTO_02257
   Note: Included by getModelFromHomology

7. adenylosuccinate lyase, EC 4.3.2.2
   adenylo-succinate => AMP + fumarate  (cytoplasm)
   Genes: RHTO_00111
   Note: Included by getModelFromHomology

8. IMP dehydrogenase, EC 1.1.1.205
   H2O + IMP + NAD => H+ + NADH + xanthosine-5-phosphate  (cytoplasm)
   Genes: RHTO_05912
   Note: Included by getModelFromHomology

9. GMP synthase, EC 6.3.5.2
   ATP + H2O + L-glutamine + xanthosine-5-phosphate => AMP + diphosphate + GMP + 2 H+ + L-glutamate  (cytoplasm)
   Genes: RHTO_00066
   Note: Included by getModelFromHomology

10. guanylate kinase, EC 2.7.4.8
   ATP + GMP => ADP + GDP  (cytoplasm)
   Genes: RHTO_00759
   Note: Included by getModelFromHomology

11. 5'-nucleotidase (GMP)
   GMP + H2O => guanosine + phosphate  (cytoplasm)
   Genes: RHTO_07849
   Note: Included by getModelFromHomology

12. guanosine phosphorylase, EC 2.4.2.1
   guanosine + phosphate => alpha-D-ribose 1-phosphate(2-) + guanine  (cytoplasm)
   Genes: RHTO_05997
   Note: Included by getModelFromHomology

13. phosphopentomutase, EC 5.4.2.2, 5.4.2.7
   alpha-D-ribose 1-phosphate(2-) => ribose-5-phosphate  (cytoplasm)
   Genes: RHTO_01766 or RHTO_07820
   Note: Included by getModelFromHomology

14. phosphoribosylpyrophosphate synthetase, EC 2.7.6.1
   ATP + ribose-5-phosphate => AMP + H+ + PRPP  (cytoplasm)
   Genes: RHTO_02591 or RHTO_04328
   Note: Included by getModelFromHomology

15. adenine phosphoribosyltransferase, EC 2.4.2.7
   adenine + PRPP => AMP + diphosphate  (cytoplasm)
   Genes: RHTO_05149
   Note: Included by getModelFromHomology

16. guanine phosphoribosyltransferase, EC 2.4.2.8
   guanine + PRPP => diphosphate + GMP  (cytoplasm)
   Genes: RHTO_04846
   Note: Included by getModelFromHomology

17. hypoxanthine phosphoribosyltransferase (Hypoxanthine), EC 2.4.2.8
   hypoxanthine + PRPP => diphosphate + IMP  (cytoplasm)
   Genes: RHTO_04846
   Note: Included by getModelFromHomology

18. phosphoribosylpyrophosphate amidotransferase, EC 2.4.2.14
   H2O + L-glutamine + PRPP => 5-phosphoribosylamine + diphosphate + L-glutamate  (cytoplasm)
   Genes: RHTO_02924
   Note: Included by getModelFromHomology

19. phosphoribosylglycinamidine synthetase, EC 6.3.3.1, 6.3.4.13
   5-phosphoribosylamine + ATP + L-glycine => 5-phospho-ribosyl-glycineamide + ADP + H+ + phosphate  (cytoplasm)
   Genes: RHTO_01050
   Note: Included by getModelFromHomology

20. glycinamide ribotide transformylase, EC 2.1.2.2
   10-formyl-THF + 5-phospho-ribosyl-glycineamide => 5'-phosphoribosyl-N-formylglycineamide + H+ + THF  (cytoplasm)
   Genes: RHTO_01888
   Note: Included by getModelFromHomology

21. 5'-phosphoribosylformyl glycinamidine synthetase, EC 6.3.5.3
   5'-phosphoribosyl-N-formylglycineamide + ATP + H2O + L-glutamine => 5'-phosphoribosyl-N-formylglycineamidine + ADP + H+ + L-glutamate + phosphate  (cytoplasm)
   Genes: RHTO_02389
   Note: Included by getModelFromHomology

22. phopshoribosylaminoimidazole synthetase, EC 6.3.3.1, 6.3.4.13
   5'-phosphoribosyl-N-formylglycineamidine + ATP => 5'-phosphoribosyl-5-aminoimidazole + ADP + 2 H+ + phosphate  (cytoplasm)
   Genes: RHTO_01050
   Note: Included by getModelFromHomology

23. phosphoribosylaminoimidazole-carboxylase, EC 4.1.1.21
   5'-phosphoribosyl-5-aminoimidazole + ATP + CO2 + H2O => ADP + H+ + phosphate + phosphoribosyl-carboxy-aminoimidazole  (cytoplasm)
   Genes: RHTO_02297
   Note: Included by getModelFromHomology

24. phosphoribosyl amino imidazolesuccinocarbozamide synthetase, EC 6.3.2.6
   ATP + L-aspartate + phosphoribosyl-carboxy-aminoimidazole => 5'-phosphoribosyl-4-(N-succinocarboxamide)-5-aminoimidazole + ADP + H+ + phosphate  (cytoplasm)
   Genes: RHTO_04173
   Note: Included by getModelFromHomology

25. adenylosuccinate lyase (AICAR), EC 4.3.2.2
   5'-phosphoribosyl-4-(N-succinocarboxamide)-5-aminoimidazole => AICAR + fumarate  (cytoplasm)
   Genes: RHTO_00111
   Note: Included by getModelFromHomology

26. phosphoribosylaminoimidazolecarboxamide formyltransferase, EC 2.1.2.3, 3.5.4.10
   10-formyl-THF + AICAR => phosphoribosyl-formamido-carboxamide + THF  (cytoplasm)
   Genes: RHTO_04819
   Note: Included by getModelFromHomology

27. inosine monophosphate cyclohydrolase, EC 2.1.2.3, 3.5.4.10
   phosphoribosyl-formamido-carboxamide => H2O + IMP  (cytoplasm)
   Genes: RHTO_04819
   Note: Included by getModelFromHomology

28. glycinamide ribonucleotide transformylase, EC 2.1.2.-
   5-phospho-ribosyl-glycineamide + ATP + formate => 5'-phosphoribosyl-N-formylglycineamide + ADP + phosphate  (cytoplasm)
   Genes: RHTO_02297
   Note: Included by getModelFromHomology

29. xanthine phosphoribosyltransferase, EC 2.4.2.-
   9H-xanthine + PRPP => diphosphate + xanthosine-5-phosphate  (cytoplasm)
   Genes: RHTO_04846
   Note: Included by getModelFromHomology

30. guanine deaminase, EC 3.5.4.3
   guanine + H+ + H2O => 9H-xanthine + ammonium  (cytoplasm)
   Genes: RHTO_00312
   Note: Included by getModelFromHomology

31. xanthine dehydrogenase, EC 1.17.1.4
   9H-xanthine + H2O + NAD => urate + H+ + NADH  (cytoplasm)
   Genes: RHTO_00034
   Evidence: PMID 1111, 1365, 2958, 2005, 04686
   Note: Included by getModelFromHomology

32. urate oxidase, EC 1.7.3.3
   urate + H2O + oxygen => 5-hydroxyisourate + hydrogen peroxide  (cytoplasm)
   Genes: RHTO_03331
   Evidence: PMID 1111, 1365, 2958, 2005, 04686
   Note: Included by getModelFromHomology

33. 3',5'-cyclic-nucleotide phosphodiesterase, EC 3.1.4.53
   3',5'-cyclic CMP + H2O => CMP + H+  (cytoplasm)
   Genes: RHTO_00737
   Note: Included by getModelFromHomology

34. adenine deaminase, EC 3.5.4.2
   adenine + H+ + H2O => ammonium + hypoxanthine  (cytoplasm)
   Genes: RHTO_05597
   Note: Included by getModelFromHomology

35. adenosine deaminase, EC 3.5.4.2
   adenosine + H+ + H2O => ammonium + inosine  (cytoplasm)
   Genes: RHTO_05597
   Note: Included by getModelFromHomology

36. inosine phosphorylase, EC 2.4.2.1
   inosine + phosphate => alpha-D-ribose 1-phosphate(2-) + hypoxanthine  (cytoplasm)
   Genes: RHTO_05997
   Note: Included by getModelFromHomology

37. adenosine kinase, EC 2.7.1.20
   adenosine + ATP => ADP + AMP + H+  (cytoplasm)
   Genes: RHTO_05920
   Note: Included by getModelFromHomology

38. adenosine monophosphate deaminase, EC 3.5.4.6
   AMP + H+ + H2O => ammonium + IMP  (cytoplasm)
   Genes: RHTO_00810
   Note: Included by getModelFromHomology

39. adenylate cyclase, EC 4.6.1.1
   ATP => 3',5'-cyclic AMP + diphosphate  (cytoplasm)
   Genes: RHTO_06310
   Note: Included by getModelFromHomology

40. 3',5'-cyclic-nucleotide phosphodiesterase, EC 3.1.4.17, 3.1.4.53
   3',5'-cyclic AMP + H2O => AMP + H+  (cytoplasm)
   Genes: RHTO_00737 or RHTO_01788
   Note: Included by getModelFromHomology

41. adenylate kinase, EC 2.7.4.3
   AMP + ATP => 2 ADP  (cytoplasm)
   Genes: RHTO_03117 or RHTO_04701
   Note: Included by getModelFromHomology

42. adenylate kinase, EC 2.7.4.10
   AMP + ATP => 2 ADP  (mitochondrion)
   Genes: RHTO_02749
   Note: Included by getModelFromHomology

43. adenylate kinase (GTP), EC 2.7.4.10
   AMP + GTP => ADP + GDP  (mitochondrion)
   Genes: RHTO_02749
   Note: Included by getModelFromHomology

44. allantoinase, reaction, EC 3.5.2.5
   allantoin + H2O => allantoate + H+  (cytoplasm)
   Genes: RHTO_00639
   Note: Included by getModelFromHomology

45. allantoate amidinohydrolase, EC 3.5.3.4
   allantoate + H2O => urea + ureidoglycolic acid  (cytoplasm)
   Genes: RHTO_08154
   Note: Included by getModelFromHomology

46. ureidoglycolate hydrolase, EC 4.3.2.3
   2 H+ + H2O + ureidoglycolic acid => 2 ammonium + CO2 + glyoxylate  (cytoplasm)
   Genes: RHTO_08154
   Note: Included by getModelFromHomology

47. ATP adenylyltransferase, EC 2.7.7.5, 2.7.7.53
   ADP + ATP + H+ => P(1),P(4)-bis(5'-adenosyl) tetraphosphate + phosphate  (cytoplasm)
   Genes: RHTO_02552
   Note: Included by getModelFromHomology

48. Ap4A hydrolase, EC 3.6.1.29
   H2O + P(1),P(4)-bis(5'-adenosyl) tetraphosphate => 2 ADP + 2 H+  (cytoplasm)
   Genes: RHTO_07257
   Note: Included by getModelFromHomology

49. ATPase, cytosolic, EC 3.6.1.5, 3.6.3.6
   ATP [cytoplasm] + H2O [cytoplasm] => ADP [cytoplasm] + H+ [extracellular] + phosphate [cytoplasm]
   Genes: RHTO_00390
   Note: Included by getModelFromHomology

50. deoxyadenosine deaminase, EC 3.5.4.2
   2'-deoxyadenosine + H+ + H2O => 2'-deoxyinosine + ammonium  (cytoplasm)
   Genes: RHTO_05597
   Note: Included by getModelFromHomology

51. nucleoside diphosphatase, EC 3.6.1.5
   ADP + H2O => AMP + H+ + phosphate  (cytoplasm)
   Genes: RHTO_00390
   Note: Included by getModelFromHomology

52. nucleoside diphosphatase, EC 3.6.1.5
   GDP + H2O => GMP + H+ + phosphate  (cytoplasm)
   Genes: RHTO_00390
   Note: Included by getModelFromHomology

53. nucleoside diphosphatase, EC 3.6.1.5
   H2O + UDP => H+ + phosphate + UMP  (cytoplasm)
   Genes: RHTO_00390
   Note: Included by getModelFromHomology

54. nucleoside diphosphate kinase, EC 2.7.4.6
   ATP + dTDP => ADP + dTTP  (cytoplasm)
   Genes: RHTO_03292
   Note: Included by getModelFromHomology

55. nucleoside diphosphate kinase, EC 2.7.4.6
   ATP + GDP => ADP + GTP  (cytoplasm)
   Genes: RHTO_03292
   Note: Included by getModelFromHomology

56. nucleoside diphosphate kinase, EC 2.7.4.6
   ATP + dIDP => ADP + dITP  (cytoplasm)
   Genes: RHTO_03292
   Note: Included by getModelFromHomology

57. 2'-Deoxyinosine-5'-triphosphate pyrophosphohydrolase, EC 3.6.1.19
   dITP + H2O => 2'-deoxyinosine-5-phosphate + diphosphate + H+  (cytoplasm)
   Genes: RHTO_07202
   Note: Included by getModelFromHomology

58. nucleoside diphosphate kinase, EC 2.7.4.6
   ATP + dUDP => ADP + dUTP  (cytoplasm)
   Genes: RHTO_03292
   Note: Included by getModelFromHomology

59. nucleoside triphosphatase, EC 3.6.1.5
   GTP + H2O => GDP + H+ + phosphate  (cytoplasm)
   Genes: RHTO_00390 or RHTO_00975 or RHTO_01584 or RHTO_02880 or RHTO_05705
   Note: Included by getModelFromHomology

60. nucleoside-diphosphatase (GDP), Golgi, EC 3.6.1.42
   GDP + H2O => GMP + H+ + phosphate  (Golgi)
   Genes: RHTO_03994
   Note: Included by getModelFromHomology

61. nucleoside-diphosphate kinase (ATP:UDP), EC 2.7.4.6
   ATP + UDP => ADP + UTP  (cytoplasm)
   Genes: RHTO_03292
   Note: Included by getModelFromHomology

62. nucleoside triphosphatase, EC 3.6.1.5
   H2O + UTP => H+ + phosphate + UDP  (cytoplasm)
   Genes: RHTO_00390
   Note: Included by getModelFromHomology

63. phosphoglucomutase, EC 5.4.2.2
   D-glucose 6-phosphate => D-glucose 1-phosphate  (cytoplasm)
   Genes: RHTO_07820
   Note: Included by getModelFromHomology

64. purine-nucleoside phosphorylase, EC 2.4.2.1, 2.4.2.28, 3.2.2.3
   nicotinamide ribose + phosphate => alpha-D-ribose 1-phosphate(2-) + H+ + nicotinamide  (cytoplasm)
   Genes: RHTO_04784 and RHTO_05934 and RHTO_05997
   Note: Identified from homology to Yarrowia lipolytica

65. guanosine phosphorylase, EC 2.4.2.1
   guanosine + phosphate => alpha-D-ribose 1-phosphate(2-) + guanine  (mitochondrion)
   Genes: RHTO_05997
   Note: Included by getModelFromHomology

66. pyruvate kinase, EC 2.7.1.40
   ADP + H+ + phosphoenolpyruvate => ATP + pyruvate  (cytoplasm)
   Genes: RHTO_01610
   Note: Included by getModelFromHomology

67. ribonucleotide reductase, EC 1.17.4.1
   ADP + TRX1 => dADP + H2O + TRX1 disulphide  (cytoplasm)
   Genes: RHTO_01070 or RHTO_04356 or RHTO_06445
   Note: Included by getModelFromHomology

68. ribonucleotide reductase, EC 1.17.4.1
   ADP + TRX1 => dADP + H2O + TRX1 disulphide  (nucleus)
   Genes: RHTO_01070 or RHTO_04356 or RHTO_06445
   Note: Included by getModelFromHomology

69. ribonucleotide reductase, EC 1.17.4.1
   CDP + TRX1 => dCDP + H2O + TRX1 disulphide  (nucleus)
   Genes: RHTO_01070 or RHTO_04356 or RHTO_06445
   Note: Included by getModelFromHomology

70. ribonucleotide reductase, EC 1.17.4.1
   GDP + TRX1 => dGDP + H2O + TRX1 disulphide  (cytoplasm)
   Genes: RHTO_01070 or RHTO_04356 or RHTO_06445
   Note: Included by getModelFromHomology

71. nucleoside diphosphate kinase, EC 2.7.4.6
   ATP + dGDP => ADP + dGTP  (cytoplasm)
   Genes: RHTO_03292
   Note: Included by getModelFromHomology

72. 2'-Deoxyguanosine 5'-triphosphate diphosphohydrolase, EC 3.6.1.19, 3.6.1.9
   dGTP + H2O => dGMP + diphosphate + H+  (cytoplasm)
   Genes: RHTO_07202
   Note: Included by getModelFromHomology

73. deoxyguanylate kinase (dGMP:ATP), EC 2.7.4.8
   ATP + dGMP => ADP + dGDP  (cytoplasm)
   Genes: RHTO_00759
   Note: Included by getModelFromHomology

74. ribonucleotide reductase, EC 1.17.4.1
   GDP + TRX1 => dGDP + H2O + TRX1 disulphide  (nucleus)
   Genes: RHTO_01070 or RHTO_04356 or RHTO_06445
   Note: Included by getModelFromHomology

75. sulfate adenylyltransferase, EC 2.7.7.4
   ATP + H+ + sulphate => 5'-adenylyl sulfate + diphosphate  (cytoplasm)
   Genes: RHTO_04408
   Note: Included by getModelFromHomology

76. adenylyl-sulfate kinase, EC 2.7.1.25
   5'-adenylyl sulfate + ATP => 3'-phospho-5'-adenylyl sulfate + ADP + H+  (cytoplasm)
   Genes: RHTO0S_04e07514g or RHTO_02079
   Note: Included by getModelFromHomology

77. sulfate adenylyltransferase (ADP), EC 2.7.7.5, 2.7.7.53
   ADP + H+ + sulphate => 5'-adenylyl sulfate + phosphate  (cytoplasm)
   Genes: RHTO_02552
   Note: Identified from homology, manual curation

78. non-growth associated maintenance reaction
   ATP + H2O => ADP + H+ + phosphate  (cytoplasm)
   Note: Modeling reaction

79. ADP-ribose pyrophosphatase (EC 3.6.1.13) (ADP-ribose diphosphatase) (ADP-ribose phosphohydrolase) (Adenosine diphosphoribose pyrophosphatase) (ADPR-PPase)
   H2O + ADP-ribose => AMP + 2 H+ + D-ribofuranose 5-phosphate  (cytoplasm)
   Genes: RHTO_02512
   Note: Included by getModelFromHomology

80. ADP-ribose ribophosphohydrolase, EC 3.6.1.13
   H2O + ADP-ribose => AMP + 2 H+ + ribose-5-phosphate  (cytoplasm)
   Genes: RHTO_02512
   Note: Included by getModelFromHomology

81. GTP diphosphohydrolase (diphosphate-forming);, EC 3.6.1.19
   GTP + H2O => diphosphate + GMP + H+  (cytoplasm)
   Genes: RHTO_07202
   Note: Included by getModelFromHomology

82. GTP diphosphate-lyase (cyclizing; 3',5'-cyclic-GMP-forming), EC 4.6.1.1
   GTP + H2O => 3',5'-cyclic GMP + diphosphate + H+  (cytoplasm)
   Genes: RHTO_06310
   Note: Included by getModelFromHomology

83. 3',5'-cyclic-nucleotide phosphodiesterase, EC 3.1.4.53
   3',5'-cyclic GMP + H2O => GMP + H+  (cytoplasm)
   Genes: RHTO_00737
   Note: Included by getModelFromHomology

84. nucleoside diphosphatase, EC 3.6.1.5
   CDP + H2O => CMP + H+ + phosphate  (cytoplasm)
   Genes: RHTO_00390
   Note: Included by getModelFromHomology

85. nucleoside diphosphatase, EC 3.6.1.5
   H2O + IDP => H+ + IMP + phosphate  (cytoplasm)
   Genes: RHTO_00390
   Note: Included by getModelFromHomology

86. nucleoside diphosphate kinase, EC 2.7.4.6
   ATP + CDP => ADP + CTP  (cytoplasm)
   Genes: RHTO_03292
   Note: Included by getModelFromHomology

87. nucleoside triphosphatase, EC 3.6.1.5
   CTP + H2O => CDP + H+ + phosphate  (cytoplasm)
   Genes: RHTO_00390
   Note: Included by getModelFromHomology

88. ribonucleotide reductase, EC 1.17.4.1
   CDP + TRX1 => dCDP + H2O + TRX1 disulphide  (cytoplasm)
   Genes: RHTO_01070 or RHTO_04356 or RHTO_06445
   Note: Included by getModelFromHomology

89. nucleoside diphosphate kinase, EC 2.7.4.6
   ATP + dCDP => ADP + dCTP  (cytoplasm)
   Genes: RHTO_03292
   Note: Included by getModelFromHomology

90. nucleoside diphosphate kinase, EC 2.7.4.6
   ATP + IDP => ADP + ITP  (cytoplasm)
   Genes: RHTO_03292
   Note: Included by getModelFromHomology

91. nucleoside triphosphatase, EC 3.6.1.5
   H2O + ITP => H+ + IDP + phosphate  (cytoplasm)
   Genes: RHTO_00390
   Note: Included by getModelFromHomology

92. Inosine 5'-triphosphate pyrophosphohydrolase, EC 3.6.1.19
   H2O + ITP => diphosphate + H+ + IMP  (cytoplasm)
   Genes: RHTO_07202
   Note: Included by getModelFromHomology

Genes: RHTO_00737, RHTO_01788, RHTO_02389, RHTO_05597, RHTO_05149, RHTO_05920, RHTO_00810, RHTO_06310, RHTO_03117, RHTO_04701, RHTO_02749, RHTO_00111, RHTO_02257, RHTO0S_04e07514g, RHTO_02079, RHTO_08154, RHTO_00639, RHTO_07257, RHTO_02552, RHTO_00390, RHTO_00759, RHTO_01888, RHTO_00066, RHTO_00312, RHTO_04846, RHTO_05912, RHTO_04819, RHTO_03292, RHTO_00975, RHTO_01584, RHTO_02880, RHTO_05705, RHTO_03994, RHTO_01050, RHTO_07820, RHTO_01766, RHTO_04173, RHTO_02297, RHTO_02924, RHTO_02591, RHTO_04328, RHTO_04784, RHTO_05934, RHTO_05997, RHTO_01610, RHTO_01070, RHTO_04356, RHTO_06445, RHTO_04408, RHTO_07849, RHTO_02512, RHTO_07202, RHTO_00034, RHTO_03331